Exchange and demand reactions in an organism or community that the file does not name
Subsystem of bin15.fa_assembly.RAST.mdl (vicru93/Community-scale-metabolic-modelling-in-AD), a genome-scale metabolic model of an organism or community that the file does not name. It holds 91 reactions.

Boundary reactions, extracellular space, both ways: Mg; Riboflavin; Methanol; Folate; Ni2+; D-Ribose; D-Glucose; Hg2+; Fe-enterochlin; Phosphate; Gly-Met; K+; Pyruvate; H2O; Na+; L-Tryptophan; Formate; ala-L-Thr-L; Maltohexaose; AMP; Citrate; ala-L-asp-L; Pb; L-Arabinose; Ca2+; Cys-Gly; Gly-Phe; GMP; L-Methionine S-oxide; Nitrous oxide; Enterobactin; 4-Hydroxybenzoate; Cl-; 2-Oxoglutarate; Acetate; Maltose; Nitrite; Cd2+; D-Lactate; Calomide; fe3; Gly-Leu; L-methionine R-oxide; Mn2+; Cbl; 5-Aminolevulinate; gly-asn-L; NH3; Gly-Gln; Sulfite; H2S2O3; n-Butanol; D-Methionine; XAN; Gly-Tyr; Cu2+; Ala-Leu; Chorismate; Gly-Cys; H2S; L-Methionine; L-Tyrosine; ala-L-glu-L; CoA; H+; met-L-ala-L; Ala-His; Thiamin; BIOT; NADP; Uracil; Vitamin B12; gly-pro-L; Sulfate; Tetrathionate; Glycine; Acetaldehyde; chromate; L-alanylglycine; CO2; NO; gly-glu-L; Amylotriose; Zn2+; gly-asp-L; O2; Ala-Gln; Co2+; Vitamin B12r.
Boundary reactions, cytosol, leaves the system: Biomass; glycogen(n-1).